GCF_964252475.1 (pascalaldo/bigg_models_data): Nucleotides
Organism: an organism or community that the file does not name
3 reactions and 2 genes.
The model file names no subsystems; reactions are grouped by the subsystem or pathway that their identifiers have in BiGG, VMH, KEGG or MetaCyc, so a group may be only a fragment of its pathway.

- DAMP + DATP <=> 2 DADP in the cytosol. Adenylate kinase (d form), encoded by CLOINNGCF_964252475_08180.
- ADPglucose + H2O => AMP + D-Glucose 1-phosphate + 2 H+ in the cytosol. ADPglucose diphosphatase (EC 3.6.1.13, 3.6.1.21, 3.6.1.9), no gene assigned.
- ATP + DIDP; 2'-deoxyinosine-5'-diphosphate(3-) <=> ADP + DITP(4-) in the cytosol. Nucleoside-diphosphate kinase (ATP dIDP) (EC 2.7.4.6), encoded by CLOINNGCF_964252475_15615.

Genes: CLOINNGCF_964252475_08180, CLOINNGCF_964252475_15615